Ubiquinone and other terpenoid-quinone biosynthesis in Francisella tularensis subsp. tularensis WY96-3418
Subsystem of 418136.12 (emmamglass/PATHGENN), a genome-scale metabolic model of Francisella tularensis subsp. tularensis WY96-3418. It holds 19 reactions and 19 genes.
The model file names no subsystems; reactions are grouped by the subsystem or pathway that their identifiers have in BiGG, VMH, KEGG or MetaCyc, so a group may be only a fragment of its pathway.
Identifiers like ftw:FTW_1208 are KEGG genes, often of other species, which seem to stand in for this genome's matching genes.

- L-Tyrosine + 2-Oxoglutarate <=> p-hydroxyphenylpyruvate + L-Glutamate in the cytosol. Tyrosine Transaminase (EC 2.6.1.1, 2.6.1.5, 2.6.1.57), encoded by ftw:FTW_1208 or ftw:FTW_1295.
- 2dmmq7 + S-Adenosyl-L-methionine <=> mql7 + S-Adenosyl-homocysteine + H+ in the cytosol. S-Adenosyl-L-Methione:Demethylmenaquinone Methyltransferase (EC 2.1.1.163), encoded by mrs:Murru_2044 or ftw:FTW_0751.
- 2-Polyprenyl-6-methoxy-1,4-benzoquinone + S-Adenosyl-L-methionine <=> 2-Polyprenyl-3-methyl-6-methoxy-1,4-benzoquinone + S-Adenosyl-homocysteine + H+ in the cytosol. R08774 (EC 2.1.1.201), encoded by mrs:Murru_2044 or ftw:FTW_0751.
- Demethylmenaquinol + S-Adenosyl-L-methionine <=> Menaquinol + S-Adenosyl-homocysteine + H+ in the cytosol. S-adenosyl-L-methione:demethylmenaquinol methyltransferase (EC 2.1.1.163), encoded by mrs:Murru_2044 or ftw:FTW_0751.
- 2-Octaprenyl-3-methyl-5-hydroxy-6-methoxy-1,4-benzoquinone + S-Adenosyl-L-methionine <=> Ubiquinone-8 + S-Adenosyl-homocysteine + 3 H+ in the cytosol. R05614 (EC 2.1.1.64), encoded by ftw:FTW_0310 or wba:UR17_C0001G0511.
- 2-Octaprenyl-6-hydroxyphenol + S-Adenosyl-L-methionine <=> 2-Octaprenyl-6-methoxyphenol + S-Adenosyl-homocysteine + H+ in the cytosol. S-Adenosyl-L-Methionine:3-(All-Trans-Octaprenyl)Benzene-1,2-Diol 2-O-Methyltransferase (EC 2.1.1.222), encoded by ftw:FTW_0310 or wba:UR17_C0001G0511.
- 3-Polyprenylcatechol + S-Adenosyl-L-methionine <=> 2-Polyprenyl-6-methoxyphenol + S-Adenosyl-homocysteine + H+ in the cytosol. S-Adenosyl-L-Methionine:3-Polyprenylcatechol 1-O-Methyltransferase; (EC 2.1.1.-, 2.1.1.222), encoded by ftw:FTW_0310 or wba:UR17_C0001G0511.
- 2-Polyprenyl-3-methyl-5-hydroxy-6-methoxy-1,4-benzoquinone + S-Adenosyl-L-methionine <=> S-Adenosyl-homocysteine + Q in the cytosol. R08781 (EC 2.1.1.114, 2.1.1.64), encoded by ftw:FTW_0310 or wba:UR17_C0001G0511.
- O2 + 2-Polyprenyl-6-methoxyphenol <=> 2-Polyprenyl-6-methoxy-1,4-benzoquinone + H2O in the cytosol. R08773 (EC 1.14.13.-), encoded by ftu:FTT_1218c.
- NADH + H+ + mql7 <=> NAD + Menaquinol in the cytosol. Nadh:Menaquinone Oxidoreductase (EC 1.6.5.2), encoded by dat:HRM2_16600 or ftn:FTN_1280 or esj:SJ05684_b55300 or fto:X557_03670 or meth:MBMB1_1731 or ftu:FTT_0212c.
- NADPH + O2 + 2-Polyprenyl-3-methyl-6-methoxy-1,4-benzoquinone <=> 2-Polyprenyl-3-methyl-5-hydroxy-6-methoxy-1,4-benzoquinone + H2O + NADP in the cytosol. R08775 (EC 1.14.13.-), encoded by limn:HKT17_09980 or ftu:FTT_0537.
- 2-Octaprenyl-6-methoxy-1,4-benzoquinone + S-Adenosyl-L-methionine => 2-Octaprenyl-3-methyl-6-methoxy-1,4-benzoquinone + S-Adenosyl-homocysteine + H+ in the cytosol. rxn03397_c (EC 2.1.1.201), encoded by mrs:Murru_2044 or ftw:FTW_0751.
- Demethylphylloquinone + S-Adenosyl-L-methionine => Vitamin K1 + S-Adenosyl-homocysteine + H+ in the cytosol. rxn04674 (EC 2.1.1.163), encoded by mrs:Murru_2044 or ftw:FTW_0751.
- Chorismate => 4-Hydroxybenzoate + Pyruvate in the cytosol. chorismate pyruvate-lyase (4-hydroxybenzoate-forming) (EC 4.1.3.40), encoded by ftu:FTT_0857c.
- 4-Hydroxybenzoate + Farnesylfarnesylgeraniol => 3-Octaprenyl-4-hydroxybenzoate + PPi + H+ in the cytosol. All-Trans-Octaprenyl-Diphosphate:4-Hydroxybenzoate 3-Octaprenyltransferase (EC 2.5.1.-, 2.5.1.39), encoded by ftw:FTW_1328.
- Polyprenyl diphosphate + 4-Hydroxybenzoate <=> 4-Hydroxy-3-polyprenylbenzoate + PPi + H+ in the cytosol. Polyisopentenylpyrolinate:4-hydroxybenzoate nonaprenyltransferase (EC 2.5.1.-, 2.5.1.39), encoded by ftw:FTW_1328.
- 4-Hydroxybenzoyl-CoA + H2O => CoA + H+ + 4-Hydroxybenzoate in the cytosol. 4-Hydroxybenzoyl-CoA hydrolase (EC 3.1.2.23), encoded by hmi:soil367_07720.
- 2-Octaprenylphenol + NADPH + O2 + H+ => 2-Octaprenyl-6-hydroxyphenol + H2O + NADP in the cytosol. rxn03394 (EC 1.14.13.-), encoded by ftu:FTT_1217c.
- 2-Polyprenylphenol + NADPH + O2 + H+ <=> H2O + NADP + 3-Polyprenylcatechol in the cytosol. 2-polyprenylphenol,NADPH:oxygen oxidoreductase (6-hydroxylating), encoded by ftu:FTT_1217c.